Pathway: Bacterial chemotaxis - Listeria monocytogenes M7 (serotype 4a)
KEGG pathway lmq02030
Organism: Listeria monocytogenes M7 (serotype 4a) (Prokaryotes > Bacteria > Bacilli > Listeria)
The steps and any description are KEGG's general ones. This genome's genes are matched to them by orthology.
Class: Cellular Processes > Cell motility

## Interactions and regulation (reference wiring, genes placed by orthology)
  cheA activates cheY and cheV by phosphorylation.
  cheY acts indirectly on the complex of fliY-1/fliN/fliY-2 + fliM + fliG.
  The complex of fliY-1/fliN/fliY-2 + fliM + fliG acts indirectly on the complex of motA + motB.
  cheR activates and inhibits tap by methylation.
  tap activates cheA.
  fliY-1/fliN/fliY-2 inhibits cheY by dephosphorylation.

## Genes
  tap (LMM7_0759): putative methyl-accepting chemotaxis (peptide sensor) protein [K03406]
  cheA (LMM7_0727): chemotaxis sensor histidine kinase [K03407; EC 2.7.13.3]
  cheY (LMM7_0726): chemotaxis response regulator [K03413]
  cheV (LMM7_0724): putative CheA activity-modulating chemotaxis protein [K03415]
  cheR (LMM7_0718): chemotaxis protein methyltransferase [K00575; EC 2.1.1.80]
  fliG (LMM7_0749): putative flagellar switch protein [K02410]
  fliM (LMM7_0734): putative flagellar switch protein [K02416]
  fliY-1 (LMM7_0728): putative flagellar switch protein [K02417]
  fliN (LMM7_0733): putative flagellar switch protein [K02417]
  fliY-2 (LMM7_0735): putative flagellar motor switch protein [K02417]
  motA (LMM7_0720): motility-like protein (flagellar motor rotation) [K02556]
  motB (LMM7_0721): motility-like protein (flagellar motor rotation) [K02557]
